Pathway: Microbial metabolism in diverse environments - Levilactobacillus namurensis
KEGG pathway lna01120
Organism: Levilactobacillus namurensis (Prokaryotes > Bacteria > Bacilli > Levilactobacillus)
Genes are placed on KEGG's reference pathway by orthology. The organism may not use every step.
Class: Pathway map

## Pentose phosphate pathway (Pentose phosphate cycle) (module M00004, complete in this genome)
1) beta-D-Glucose 6-phosphate <=> D-Glucono-1,5-lactone 6-phosphate. beta-D-Glucose 6-phosphate + NADP+ <=> D-Glucono-1,5-lactone 6-phosphate + NADPH + H+ (R02736, EC 1.1.1.363, 1.1.1.49). Catalysed by glucose-6-phosphate 1-dehydrogenase: zwf (RIN67_00980). Alternatively: beta-D-Glucose 6-phosphate + NAD+ <=> D-Glucono-1,5-lactone 6-phosphate + NADH + H+ (R10907, EC 1.1.1.363). Catalysed by glucose-6-phosphate 1-dehydrogenase: zwf.
2) D-Glucono-1,5-lactone 6-phosphate <=> 6-Phospho-D-gluconate. D-Glucono-1,5-lactone 6-phosphate + H2O <=> 6-Phospho-D-gluconate (R02035, EC 3.1.1.31). Catalysed by 6-phosphogluconolactonase: RIN67_03475.
3) 6-Phospho-D-gluconate <=> D-Ribulose 5-phosphate. 6-Phospho-D-gluconate + NADP+ <=> D-Ribulose 5-phosphate + CO2 + NADPH + H+ (R01528, EC 1.1.1.44). Catalysed by 6-phosphogluconate dehydrogenase: gndA (RIN67_00970), gnd (RIN67_07555). Alternatively: 6-Phospho-D-gluconate + NAD+ <=> D-Ribulose 5-phosphate + CO2 + NADH + H+ (R10221, EC 1.1.1.343). Catalysed by 6-phosphogluconate dehydrogenase: gndA, gnd.
4) D-Ribulose 5-phosphate <=> D-Xylulose 5-phosphate (R01529, EC 5.1.3.1). Catalysed by ribulose-phosphate 3-epimerase: rpe (RIN67_05860).
5) From the product of step 3: D-Ribulose 5-phosphate <=> D-Ribose 5-phosphate. D-Ribose 5-phosphate <=> D-Ribulose 5-phosphate (R01056, EC 5.3.1.6). Catalysed by ribose 5-phosphate isomerase A: rpiA (RIN67_10210), rpiA (RIN67_12380).
6) D-Ribose 5-phosphate + D-Xylulose 5-phosphate <=> Sedoheptulose 7-phosphate + D-Glyceraldehyde 3-phosphate. Sedoheptulose 7-phosphate + D-Glyceraldehyde 3-phosphate <=> D-Ribose 5-phosphate + D-Xylulose 5-phosphate (R01641, EC 2.2.1.1). Catalysed by transketolase: tkt (RIN67_07820), tkt (RIN67_12395).
7) Sedoheptulose 7-phosphate + D-Glyceraldehyde 3-phosphate <=> D-Erythrose 4-phosphate + D-Fructose 6-phosphate (R08575, EC 2.2.1.2). Catalysed by transaldolase: RIN67_06995.
8) D-Erythrose 4-phosphate + D-Xylulose 5-phosphate <=> D-Fructose 6-phosphate + D-Glyceraldehyde 3-phosphate. D-Fructose 6-phosphate + D-Glyceraldehyde 3-phosphate <=> D-Erythrose 4-phosphate + D-Xylulose 5-phosphate (R01067, EC 2.2.1.1). Catalysed by transketolase: tkt.
9) D-Fructose 6-phosphate <=> alpha-D-Glucose 6-phosphate. alpha-D-Glucose 6-phosphate <=> D-Fructose 6-phosphate (R13199, EC 5.3.1.9). Catalysed by glucose-6-phosphate isomerase: RIN67_09390.
10) alpha-D-Glucose 6-phosphate <=> beta-D-Glucose 6-phosphate (R02739, EC 5.3.1.9). Catalysed by glucose-6-phosphate isomerase: RIN67_09390.

## Pentose phosphate pathway, archaea, fructose-6P => ribose-5P (module M00580, complete in this genome)
1) D-Fructose 6-phosphate <=> D-arabino-Hex-3-ulose 6-phosphate. D-arabino-Hex-3-ulose 6-phosphate <=> D-Fructose 6-phosphate (R05339, EC 5.3.1.27). Catalysed by 6-phospho-3-hexuloisomerase: hxlB (RIN67_00950).
2) D-arabino-Hex-3-ulose 6-phosphate <=> D-Ribulose 5-phosphate. D-Ribulose 5-phosphate + Formaldehyde <=> D-arabino-Hex-3-ulose 6-phosphate (R05338, EC 4.1.2.43). Catalysed by 3-hexulose-6-phosphate synthase: RIN67_00945.
3) D-Ribulose 5-phosphate <=> D-Ribose 5-phosphate. Reaction R01056 (rpiA), as in step 5 of module M00004.

## Phosphate acetyltransferase-acetate kinase pathway, acetyl-CoA => acetate (module M00579, complete in this genome)
1) Acetyl-CoA <=> Acetyl phosphate. Acetyl-CoA + Orthophosphate <=> CoA + Acetyl phosphate (R00230, EC 2.3.1.8). Catalysed by phosphate acetyltransferase: pta (RIN67_09650).
2) Acetyl phosphate <=> Acetate. ATP + Acetate <=> ADP + Acetyl phosphate (R00315, EC 2.7.2.1). Catalysed by acetate kinase: RIN67_01225, RIN67_05180, RIN67_06095.

## Reductive pentose phosphate cycle (Calvin cycle) (module M00165, partly present)
1) CO2 + D-Ribulose 1,5-bisphosphate <=> 3-Phospho-D-glycerate. Reaction R00024. No gene is listed for this step.
2) 3-Phospho-D-glycerate <=> 3-Phospho-D-glyceroyl phosphate. ATP + 3-Phospho-D-glycerate <=> ADP + 3-Phospho-D-glyceroyl phosphate (R01512, EC 2.7.2.3). Catalysed by phosphoglycerate kinase: RIN67_09715.
3) 3-Phospho-D-glyceroyl phosphate <=> D-Glyceraldehyde 3-phosphate. D-Glyceraldehyde 3-phosphate + Orthophosphate + NAD+ <=> 3-Phospho-D-glyceroyl phosphate + NADH + H+ (R01061, EC 1.2.1.12). Catalysed by glyceraldehyde 3-phosphate dehydrogenase (phosphorylating): gap (RIN67_09720).
4) D-Glyceraldehyde 3-phosphate <=> Glycerone phosphate (R01015, EC 5.3.1.1). Catalysed by triosephosphate isomerase (TIM): tpiA (RIN67_09700).
5) D-Glyceraldehyde 3-phosphate + Glycerone phosphate <=> D-Fructose 1,6-bisphosphate. Reaction R01068. No gene is listed for this step.
6) D-Fructose 1,6-bisphosphate <=> D-Fructose 6-phosphate. Reaction R00762. No gene is listed for this step.
7) D-Fructose 6-phosphate + D-Glyceraldehyde 3-phosphate <=> D-Erythrose 4-phosphate + D-Xylulose 5-phosphate. Reaction R01067 (tkt), as in step 8 of module M00004.
8) D-Erythrose 4-phosphate + Glycerone phosphate <=> Sedoheptulose 1,7-bisphosphate. Reaction R01829. No gene is listed for this step.
9) From the product of step 7: D-Erythrose 4-phosphate + D-Fructose 6-phosphate <=> Sedoheptulose 7-phosphate + D-Glyceraldehyde 3-phosphate. Reaction R08575 (RIN67_06995), as in step 7 of module M00004.
10) From the product of step 8: Sedoheptulose 1,7-bisphosphate <=> Sedoheptulose 7-phosphate. Reaction R01845. No gene is listed for this step.
11) Sedoheptulose 7-phosphate + D-Glyceraldehyde 3-phosphate <=> D-Ribose 5-phosphate + D-Xylulose 5-phosphate. Reaction R01641 (tkt), as in step 6 of module M00004.
12) D-Ribose 5-phosphate <=> D-Ribulose 5-phosphate. Reaction R01056 (rpiA), as in step 5 of module M00004.
13) From the product of step 11: D-Xylulose 5-phosphate <=> D-Ribulose 5-phosphate. Reaction R01529 (rpe), as in step 4 of module M00004.
14) D-Ribulose 5-phosphate <=> D-Ribulose 1,5-bisphosphate. Reaction R01523. No gene is listed for this step.

## Further reactions
- Fumarate <=> (S)-Malate. (S)-Malate <=> Fumarate + H2O (R01082, EC 4.2.1.2). Catalysed by fumarate hydratase, class II: RIN67_09510.
- Acetoacetyl-CoA <=> Acetyl-CoA. 2 Acetyl-CoA <=> CoA + Acetoacetyl-CoA (R00238, EC 2.3.1.9). Catalysed by acetyl-CoA C-acetyltransferase: RIN67_00825.
- 2-Hydroxymuconate <=> gamma-Oxalocrotonate (R03966, EC 5.3.2.6). Catalysed by 4-oxalocrotonate tautomerase: RIN67_06140.
- Acetaldehyde <=> Acetyl-CoA. Acetaldehyde + CoA + NAD+ <=> Acetyl-CoA + NADH + H+ (R00228, EC 1.2.1.10). Catalysed by acetaldehyde dehydrogenase / alcohol dehydrogenase: adhE (RIN67_01195).
- 2-Hydroxy-5-methyl-cis,cis-muconate <=> 2-Oxo-5-methyl-cis-muconate (R05389, EC 5.3.2.6). Catalysed by 4-oxalocrotonate tautomerase: RIN67_06140.
- Pyruvate <=> Phosphoenolpyruvate. ATP + Pyruvate + H2O <=> AMP + Phosphoenolpyruvate + Orthophosphate (R00199, EC 2.7.9.2). Catalysed by pyruvate, water dikinase: ppsA (RIN67_07510).
- 5-Oxopentanoate <=> Glutarate. 5-Oxopentanoate + NAD+ + H2O <=> Glutarate + NADH + H+ (R02401, EC 1.2.1.20). Catalysed by succinate-semialdehyde dehydrogenase / glutarate-semialdehyde dehydrogenase: RIN67_11490.
- Glycine <=> L-Serine. 5,10-Methylenetetrahydrofolate + Glycine + H2O <=> Tetrahydrofolate + L-Serine (R00945, EC 2.1.2.1). Catalysed by glycine hydroxymethyltransferase: glyA (RIN67_04710).
- D-Glycerate <=> 2-Phospho-D-glycerate. D-Glycerate + ATP <=> 2-Phospho-D-glycerate + ADP (R08572, EC 2.7.1.165). Catalysed by glycerate 2-kinase: RIN67_12120.
- 2-Phospho-D-glycerate <=> Phosphoenolpyruvate. 2-Phospho-D-glycerate <=> Phosphoenolpyruvate + H2O (R00658, EC 4.2.1.11). Catalysed by enolase 1/2/3: eno (RIN67_09695).
- 4-Methylbenzyl alcohol <=> p-Tolualdehyde. 4-Methylbenzyl alcohol + NAD+ <=> p-Tolualdehyde + NADH + H+ (R05282, EC 1.1.1.90). Catalysed by aryl-alcohol dehydrogenase: RIN67_00580, RIN67_06520.
- 2-Methylbenzyl alcohol <=> 2-Methylbenzaldehyde. 2-Methylbenzyl alcohol + NAD+ <=> 2-Methylbenzaldehyde + NADH + H+ (R05348, EC 1.1.1.90). Catalysed by aryl-alcohol dehydrogenase: RIN67_00580, RIN67_06520.
- 3-Methylbenzyl alcohol <=> 3-Methylbenzaldehyde. 3-Methylbenzyl alcohol + NAD+ <=> 3-Methylbenzaldehyde + NADH + H+ (R05347, EC 1.1.1.90). Catalysed by aryl-alcohol dehydrogenase: RIN67_00580, RIN67_06520.
- Formate + Tetrahydrofolate <=> 10-Formyltetrahydrofolate. Tetrahydrofolate + Formate + ATP <=> ADP + Orthophosphate + 10-Formyltetrahydrofolate (R00943, EC 6.3.4.3). Catalysed by formate--tetrahydrofolate ligase: RIN67_06515.
- 10-Formyltetrahydrofolate <=> 5,10-Methenyltetrahydrofolate. 5,10-Methenyltetrahydrofolate + H2O <=> 10-Formyltetrahydrofolate + H+ (R01655, EC 3.5.4.9). Catalysed by methylenetetrahydrofolate dehydrogenase (NADP+) / methenyltetrahydrofolate cyclohydrolase: RIN67_05770.
- 5,10-Methenyltetrahydrofolate <=> 5,10-Methylenetetrahydrofolate. 5,10-Methylenetetrahydrofolate + NADP+ <=> 5,10-Methenyltetrahydrofolate + NADPH (R01220, EC 1.5.1.5). Catalysed by methylenetetrahydrofolate dehydrogenase (NADP+) / methenyltetrahydrofolate cyclohydrolase: RIN67_05770.
- Ascorbate <=> L-Ascorbate 6-phosphate. Protein N(pi)-phospho-L-histidine + Ascorbate <=> Protein histidine + L-Ascorbate 6-phosphate (R07671, EC 2.7.1.194). Catalysed by ascorbate PTS system EIIA or EIIAB component: RIN67_12410; ascorbate PTS system EIIB component: RIN67_12405; ascorbate PTS system EIIC component: RIN67_12400.
- L-Ribulose 5-phosphate <=> D-Xylulose 5-phosphate (R05850, EC 5.1.3.4). Catalysed by L-ribulose-5-phosphate 4-epimerase: RIN67_04205.
- 2-Dehydro-3-deoxy-D-gluconate <=> 2-Dehydro-3-deoxy-6-phospho-D-gluconate. ATP + 2-Dehydro-3-deoxy-D-gluconate <=> ADP + 2-Dehydro-3-deoxy-6-phospho-D-gluconate (R01541, EC 2.7.1.45). Catalysed by 2-dehydro-3-deoxygluconokinase: RIN67_00940.
- Benzyl alcohol <=> Benzaldehyde. Benzyl alcohol + NAD+ <=> Benzaldehyde + NADH + H+ (R01763, EC 1.1.1.90). Catalysed by aryl-alcohol dehydrogenase: RIN67_00580, RIN67_06520.
- Glycolate <=> Glyoxylate. Glycolate + Oxygen <=> Glyoxylate + Hydrogen peroxide (R00475, EC 1.1.3.15). Catalysed by glycolate dehydrogenase FAD-linked subunit: RIN67_11570.
- Glycolate <=> Glyoxylate. Glycolate + Acceptor <=> Glyoxylate + Reduced acceptor (R00476, EC 1.1.99.14). Catalysed by glycolate dehydrogenase FAD-linked subunit: RIN67_11570.
- Pyruvate <=> Phosphoenolpyruvate. ATP + Pyruvate <=> ADP + Phosphoenolpyruvate (R00200, EC 2.7.1.40). Catalysed by pyruvate kinase: pyk (RIN67_06990).
- Pyruvate <=> Acetyl-CoA. Pyruvate + CoA + NAD+ <=> Acetyl-CoA + CO2 + NADH + H+ (R00209, EC 1.2.1.104). Catalysed by pyruvate dehydrogenase E1 component subunit alpha: pdhA (RIN67_07770); pyruvate dehydrogenase E1 component subunit beta: RIN67_07765; dihydrolipoyl dehydrogenase: lpdA (RIN67_07755); pyruvate dehydrogenase E2 component (dihydrolipoyllysine-residue acetyltransferase): RIN67_07760.
- Succinate semialdehyde <=> Succinate. Succinate semialdehyde + NAD+ + H2O <=> Succinate + NADH + H+ (R00713, EC 1.2.1.16). Catalysed by succinate-semialdehyde dehydrogenase / glutarate-semialdehyde dehydrogenase: RIN67_11490.
- Succinate semialdehyde <=> Succinate. Succinate semialdehyde + NADP+ + H2O <=> Succinate + NADPH + H+ (R00714, EC 1.2.1.16, 1.2.1.79). Catalysed by succinate-semialdehyde dehydrogenase / glutarate-semialdehyde dehydrogenase: RIN67_11490.
- 2-Oxoglutarate <=> Succinyl-CoA. 2-Oxoglutarate + CoA + NAD+ <=> Succinyl-CoA + CO2 + NADH + H+ (R08549, EC 1.2.1.105). Catalysed by dihydrolipoyl dehydrogenase: lpdA.
- D-Fructose 6-phosphate <=> D-Erythrose 4-phosphate. D-Fructose 6-phosphate + Orthophosphate <=> Acetyl phosphate + D-Erythrose 4-phosphate + H2O (R00761, EC 4.1.2.22). Catalysed by xylulose-5-phosphate/fructose-6-phosphate phosphoketolase: RIN67_01285, RIN67_08035, RIN67_09330.
- D-Ribose 5-phosphate <=> 5-Phospho-alpha-D-ribose 1-diphosphate. ATP + D-Ribose 5-phosphate <=> AMP + 5-Phospho-alpha-D-ribose 1-diphosphate (R01049, EC 2.7.6.1). Catalysed by ribose-phosphate pyrophosphokinase: RIN67_07870, RIN67_10615.
- L-Serine <=> O-Acetyl-L-serine. L-Serine + Acetyl-CoA <=> O-Acetyl-L-serine + CoA (R00586, EC 2.3.1.30). Catalysed by serine O-acetyltransferase: RIN67_09240.
- Hydrogen sulfide + O-Acetyl-L-serine <=> Acetate + L-Cysteine. O-Acetyl-L-serine + Hydrogen sulfide <=> L-Cysteine + Acetate (R00897, EC 2.5.1.47). Catalysed by cysteine synthase: cysK (RIN67_09235).
- L-Serine <=> 5,10-Methylenetetrahydromethanopterin. L-Serine + 5,6,7,8-Tetrahydromethanopterin <=> 5,10-Methylenetetrahydromethanopterin + Glycine + H2O (R09099, EC 2.1.2.1). Catalysed by glycine hydroxymethyltransferase: glyA.
- 2-Phospho-D-glycerate <=> 3-Phospho-D-glycerate (R01518, EC 5.4.2.11). Catalysed by 2,3-bisphosphoglycerate-dependent phosphoglycerate mutase: RIN67_02510, RIN67_10245.
- alpha-D-Glucose 6-phosphate <=> beta-D-Fructose 6-phosphate (R02740, EC 5.3.1.9). Catalysed by glucose-6-phosphate isomerase: RIN67_09390.
- D-Gluconic acid <=> 6-Phospho-D-gluconate. ATP + D-Gluconic acid <=> ADP + 6-Phospho-D-gluconate (R01737, EC 2.7.1.12). Catalysed by gluconokinase: gntK (RIN67_08920).
- 2-Dehydro-3-deoxy-D-gluconate <=> (4S)-4,6-Dihydroxy-2,5-dioxohexanoate. 2-Dehydro-3-deoxy-D-gluconate + NAD+ <=> (4S)-4,6-Dihydroxy-2,5-dioxohexanoate + NADH + H+ (R01542, EC 1.1.1.127). Catalysed by 2-dehydro-3-deoxy-D-gluconate 5-dehydrogenase: RIN67_04605.
- Ammonia <=> L-Glutamine. ATP + L-Glutamate + Ammonia <=> ADP + Orthophosphate + L-Glutamine (R00253, EC 6.3.1.2). Catalysed by glutamine synthetase: glnA (RIN67_05715).
- Allantoate <=> (S)-Ureidoglycine. Allantoate + H2O <=> (S)-Ureidoglycine + Ammonia + CO2 (R02423, EC 3.5.3.9). Catalysed by allantoate deiminase: RIN67_06280.
- Acrylic acid <=> Acrylamide. Acrylic acid + Ammonia <=> Acrylamide + H2O (R05551, EC 3.5.1.4). Catalysed by amidase: RIN67_07850.
- 3'-Phosphoadenylyl sulfate <=> Adenylyl sulfate. 3'-Phosphoadenylyl sulfate + H2O <=> Adenylyl sulfate + Orthophosphate (R00508, EC 3.1.3.7). Catalysed by bifunctional oligoribonuclease and PAP phosphatase NrnA: RIN67_05000.
- Carbamoyl phosphate <=> Ammonia + CO2. ATP + Ammonia + HCO3- <=> ADP + Carbamoyl phosphate + H2O (R00150, EC 2.7.2.2). Catalysed by carbamate kinase: arcC (RIN67_00850), arcC (RIN67_11645), arcC (RIN67_11680).
- D-Glucose 1-phosphate <=> UDP-glucose. UTP + D-Glucose 1-phosphate <=> Diphosphate + UDP-glucose (R00289, EC 2.7.7.9). Catalysed by UTP--glucose-1-phosphate uridylyltransferase: galU (RIN67_09815).
- (R)-Lactate <=> Pyruvate. (R)-Lactate + NAD+ <=> Pyruvate + NADH + H+ (R00704, EC 1.1.1.28). Catalysed by D-lactate dehydrogenase: RIN67_07465.
- Ethanol <=> Acetaldehyde. Ethanol + NAD+ <=> Acetaldehyde + NADH + H+ (R00754, EC 1.1.1.1). Catalysed by acetaldehyde dehydrogenase / alcohol dehydrogenase: adhE; alcohol dehydrogenase, propanol-preferring: adhP (RIN67_05590), RIN67_06155, RIN67_06240, adhP (RIN67_12000), adhP (RIN67_12015).
- alpha-D-Glucose <=> beta-D-Glucose (R01602, EC 5.1.3.3). Catalysed by aldose 1-epimerase: RIN67_03370, RIN67_11310.
- beta-D-Glucose <=> beta-D-Glucose 6-phosphate. ATP + beta-D-Glucose <=> ADP + beta-D-Glucose 6-phosphate (R01600, EC 2.7.1.2). Catalysed by glucokinase: RIN67_05690.
- alpha-D-Glucose <=> alpha-D-Glucose 6-phosphate. ATP + alpha-D-Glucose <=> ADP + alpha-D-Glucose 6-phosphate (R01786, EC 2.7.1.2). Catalysed by glucokinase: RIN67_05690.
- D-Glucose 1-phosphate <=> alpha-D-Glucose 6-phosphate (R00959, EC 5.4.2.2). Catalysed by phosphoglucomutase: RIN67_03375.
- Butanal <=> Butanoyl-CoA. Butanal + CoA + NAD+ <=> Butanoyl-CoA + NADH + H+ (R01172, EC 1.2.1.10). Catalysed by acetaldehyde dehydrogenase / alcohol dehydrogenase: adhE.
- Butanoyl-CoA <=> Crotonoyl-CoA. Butanoyl-CoA + FAD <=> FADH2 + Crotonoyl-CoA (R01175, EC 1.3.8.1). Catalysed by butyryl-CoA dehydrogenase: RIN67_03365.
- Benzoyl phosphate <=> Benzoate. Benzoyl phosphate + H2O <=> Benzoate + Orthophosphate (R01421, EC 3.6.1.7). Catalysed by acylphosphatase: RIN67_05610.
- L-Homoserine <=> O-Phospho-L-homoserine. ATP + L-Homoserine <=> ADP + O-Phospho-L-homoserine (R01771, EC 2.7.1.39). Catalysed by homoserine kinase: thrB (RIN67_10305).
- (S)-Lactate <=> Pyruvate. (S)-Lactate + NAD+ <=> Pyruvate + NADH + H+ (R00703, EC 1.1.1.27). Catalysed by L-lactate dehydrogenase: RIN67_05970, RIN67_10470.
- (S)-Lactate <=> (S)-Malate. (S)-Malate <=> (S)-Lactate + CO2 (R11074, EC 4.1.1.101). Catalysed by malolactic enzyme: RIN67_03990.
- N-Succinyl-LL-2,6-diaminoheptanedioate <=> LL-2,6-Diaminoheptanedioate. N-Succinyl-LL-2,6-diaminoheptanedioate + H2O <=> Succinate + LL-2,6-Diaminoheptanedioate (R02734, EC 3.5.1.18). Catalysed by succinyl-diaminopimelate desuccinylase: RIN67_00805, RIN67_02000, RIN67_12005, RIN67_12020.
- D-Fructose <=> D-Fructose 1-phosphate. Protein N(pi)-phospho-L-histidine + D-Fructose <=> Protein histidine + D-Fructose 1-phosphate (R03232, EC 2.7.1.202). Catalysed by fructose PTS system EIIA component: RIN67_12365, RIN67_12370; fructose PTS system EIIB component: RIN67_10280, RIN67_12360; fructose PTS system EIIBC or EIIC component: RIN67_12355.
- 2-Carboxy-2,5-dihydro-5-oxofuran-2-acetate <=> 2-Oxo-2,3-dihydrofuran-5-acetate. 2-Carboxy-2,5-dihydro-5-oxofuran-2-acetate <=> 2-Oxo-2,3-dihydrofuran-5-acetate + CO2 (R03470, EC 4.1.1.44). Catalysed by 4-carboxymuconolactone decarboxylase: RIN67_08940.
- D-Allulose 6-phosphate <=> D-Fructose 6-phosphate (R09031, EC 5.1.3.-). Catalysed by D-allulose-6-phosphate 3-epimerase: alsE (RIN67_12350).
- trans-3-Chloro-2-propene-1-ol <=> trans-3-Chloroallyl aldehyde. trans-3-Chloro-2-propene-1-ol + NAD+ <=> trans-3-Chloroallyl aldehyde + NADH + H+ (R05233, EC 1.1.1.1). Catalysed by acetaldehyde dehydrogenase / alcohol dehydrogenase: adhE; alcohol dehydrogenase, propanol-preferring: adhP, RIN67_06155, RIN67_06240.
- cis-3-Chloro-2-propene-1-ol <=> cis-3-Chloroallyl aldehyde. cis-3-Chloro-2-propene-1-ol + NAD+ <=> cis-3-Chloroallyl aldehyde + NADH + H+ (R05234, EC 1.1.1.1). Catalysed by acetaldehyde dehydrogenase / alcohol dehydrogenase: adhE; alcohol dehydrogenase, propanol-preferring: adhP, RIN67_06155, RIN67_06240.
- 1-Hydroxymethylnaphthalene <=> 1-Naphthaldehyde. 1-Hydroxymethylnaphthalene + NAD+ <=> 1-Naphthaldehyde + NADH + H+ (R06917, EC 1.1.1.1). Catalysed by acetaldehyde dehydrogenase / alcohol dehydrogenase: adhE; alcohol dehydrogenase, propanol-preferring: adhP, RIN67_06155, RIN67_06240.
- (2-Naphthyl)methanol <=> 2-Naphthaldehyde. (2-Naphthyl)methanol + NAD+ <=> 2-Naphthaldehyde + NADH + H+ (R06927, EC 1.1.1.1). Catalysed by acetaldehyde dehydrogenase / alcohol dehydrogenase: adhE; alcohol dehydrogenase, propanol-preferring: adhP, RIN67_06155, RIN67_06240.
- 2-Phenylacetamide <=> Phenylacetic acid. 2-Phenylacetamide + H2O <=> Phenylacetic acid + Ammonia (R02540, EC 3.5.1.4). Catalysed by amidase: RIN67_07850.
- Benzamide <=> Benzoate. Benzamide + H2O <=> Benzoate + Ammonia (R05590, EC 3.5.1.4). Catalysed by amidase: RIN67_07850.

## Modules complete in this genome
- Pentose phosphate pathway (Pentose phosphate cycle) (M00004)
- Pentose phosphate pathway, oxidative phase, glucose-6P => ribulose-5P (M00006)
- Pentose phosphate pathway, non-oxidative phase, fructose-6P => ribose-5P (M00007)
- Phosphate acetyltransferase-acetate kinase pathway, acetyl-CoA => acetate (M00579)
- Pentose phosphate pathway, archaea, fructose-6P => ribose-5P (M00580)
